One subsystem of HepG2 (SysBioChalmers/EnzymeConstrained_humanModels), a genome-scale metabolic model of an organism or community that the file does not name: 22 reactions and 22 genes.

1. HMR_4657, EC 2.3.1.37
   2-amino-3-oxoadipate → 5-aminolevulinate + CO2  (mitochondria)
   Genes: ALAS1 or ALAS2 or CPNE7

2. HMR_4744, EC 4.2.1.24
   2 5-aminolevulinate → 2 H2O + porphobilinogen  (cytosol)
   Genes: ALAD

3. HMR_4746, EC 2.5.1.61
   H2O + 4 porphobilinogen → hydroxymethylbilane + 4 NH3  (cytosol)
   Genes: HMBS

4. HMR_4748, EC 4.2.1.75
   hydroxymethylbilane → H2O + uroporphyrinogen III  (cytosol)
   Genes: UROS

5. HMR_4750, EC 4.1.1.37
   uroporphyrinogen III → 4 CO2 + coproporphyrinogen III  (cytosol)
   Genes: UROD

6. HMR_4752, EC 1.3.3.3
   coproporphyrinogen III + O2 → 2 CO2 + 2 H2O + protoporphyrinogen IX  (cytosol)
   Genes: CPOX

7. HMR_4757, EC 1.3.3.4
   3 O2 + protoporphyrinogen IX → 3 H2O2 + protoporphyrin  (cytosol)
   Genes: PPOX

8. HMR_4770
   coproporphyrin III + 6 H+ ⇌ coproporphyrinogen III  (cytosol)

9. HMR_4768
   6 H+ + uroporphyrin III ⇌ uroporphyrinogen III  (cytosol)

10. HMR_4769
   6 H+ + uroporphyrin I ⇌ uroporphyrinogen III  (cytosol)

11. HMR 4771
   H2O + uroporphyrinogen I ⇌ hydroxymethylbilane  (cytosol)

12. HMR_4755, EC 1.3.3.4
   3 O2 + protoporphyrinogen IX → 3 H2O2 + protoporphyrin  (mitochondria)
   Genes: PPOX

13. HMR_4758, EC 4.99.1.1
   Fe2+ [mitochondria] + protoporphyrin [mitochondria] → 2 H+ [cytosol] + heme [mitochondria]
   Genes: FECH

14. HMR_4762, EC 4.4.1.17
   apocytochrome-C + heme → cytochrome-C  (mitochondria)
   Genes: HCCS

15. Uroporphyrinogen Decarboxylase, EC 4.1.1.37
   uroporphyrinogen I → 4 CO2 + coproporphyrinogen I  (cytosol)
   Genes: UROD

16. HMR_4773
   coproporphyrin I + 6 H+ ⇌ coproporphyrinogen I  (cytosol)

17. HMR_3991, EC 1.16.3.1
   4 Fe2+ + 4 H+ + O2 → 4 Fe3+ + 2 H2O  (extracellular)
   Genes: CP or HPS3 or FXN or FTH1 or FTMT or ENSG00000230204

18. HMR_6395, EC 1.-.-.-
   ascorbate + 2 Fe3+ → dehydroascorbic acid + 2 Fe2+ + 2 H+  (extracellular)
   Genes: CYBRD1

19. HMR_4763, EC 1.14.99.3
   FADH2 + hemoglobin + 3 O2 → biliverdin + CO + FAD + Fe3+ + globin + 3 H2O  (cytosol)
   Genes: HMOX1 or HMOX2

20. HMR_4764, EC 1.3.1.24
   biliverdin + H+ + NADH → bilirubin + NAD+  (cytosol)
   Genes: BLVRB or BLVRA

21. HMR_8634, EC 1.5.1.30, 1.3.1.24
   biliverdin + H+ + NADPH → bilirubin + NADP+  (cytosol)
   Genes: BLVRB or BLVRA

22. HMR_9717
   globin + heme → hemoglobin  (cytosol)

Genes: CP, HPS3, FXN, FTH1, FTMT, ENSG00000230204, ALAS1, ALAS2, CPNE7, ALAD, HMBS, UROS, UROD, CPOX, PPOX, FECH, HCCS, HMOX1, HMOX2, BLVRB, BLVRA, CYBRD1

Subsystem: Porphyrin metabolism